A KEGG organism pathway
Organism: Cereibacter sphaeroides ATCC 17029 (Prokaryotes > Bacteria > Alphaproteobacteria > Cereibacter)
Projected from a reference pathway through KEGG orthologs, so not all of it need apply to this organism.

Interactions and regulation (reference wiring, genes placed by orthology)
  Rsph17029_2095 [iscS]/Rsph17029_2182 [iscS] activates Rsph17029_2544 [TST]/Rsph17029_1396 [TST].
  Rsph17029_2095 [iscS]/Rsph17029_2182 [iscS] activates Rsph17029_0807 [tusA].
  Rsph17029_2733 [moaD] activates Rsph17029_2732 [MOCS2B].

Genes
  Rsph17029_2095: Cysteine desulfurase [K04487; EC 2.8.1.7]
  Rsph17029_2182: aminotransferase, class V [K04487; EC 2.8.1.7]
  Rsph17029_2544: 3-mercaptopyruvate sulfurtransferase [K01011; EC 2.8.1.1, 2.8.1.2]
  Rsph17029_1396: Rhodanese domain protein [K01011; EC 2.8.1.1, 2.8.1.2]
  Rsph17029_0807: SirA family protein [K04085; EC 2.8.1.-]
  Rsph17029_1277: tRNA (5-methylaminomethyl-2-thiouridylate)-methyltransferase [K00566; EC 2.8.1.13]
  Rsph17029_2732: molybdopterin synthase subunit MoaE [K03635; EC 2.8.1.12]
  Rsph17029_1878: molybdenum cofactor biosynthesis protein A [K03639; EC 4.1.99.22]
  Rsph17029_3777: GTP cyclohydrolase subunit MoaA [K03639; EC 4.1.99.22]
  Rsph17029_2733: molybdopterin synthase subunit MoaD [K03636]
  Rsph17029_0709: GTP cyclohydrolase subunit MoaC [K03637; EC 4.6.1.17]
  Rsph17029_0471: molybdopterin adenylyltransferase [K03831; EC 2.7.7.75]

Name of this pathway: Sulfur relay system - Cereibacter sphaeroides ATCC 17029
KEGG pathway rsh04122
Class: Genetic Information Processing > Folding, sorting and degradation

Ubiquitin and ubiquitin-like proteins (Ubls) are signalling messengers that control many cellular functions, such as cell proliferation, apoptosis, and DNA repair. It is suggested that Ub-protein modification evolved from prokaryotic sulfurtransfer systems. Molybdenum cofactor (Moco) and thiamin are sulfur-containing cofactors whose biosynthesis includes a key sulfur transfer step that uses unique sulfur carrier proteins, MoaD and ThiS. Ubiquitin, MoaD, and ThiS are all structurally related proteins whose C-termini are activated through adenylation by homologous E1-like enzymes. s2T biosynthesis may share similar chemistry with Moco and thiamin synthesis. In Saccharomyces cerevisiae, Urm1 and Uba4 function as part of a ubl protein conjugation system, though they have sequence homology to bacterial sulfur-transfer enzymes and the ability to function in sulfur transfer.
